SRR9274596.asm1 (Gibbons-Lab/2021_microbiome_course_data): Glycerophospholipid metabolism
Organism: an organism or community that the file does not name
102 reactions and 14 genes.
The model file names no subsystems; reactions are grouped by the subsystem or pathway that their identifiers have in BiGG, VMH, KEGG or MetaCyc, so a group may be only a fragment of its pathway.

1. 2-acyl-glycerophospho-ethanolamine acyltransferase (n-C14:0) (2AGPEAT140)
   2-Acyl-sn-glycero-3-phosphoethanolamine (n-C14:0) + ATP + Tetradecanoate (n-C14:0) → AMP + Phosphatidylethanolamine (ditetradecanoyl, n-C14:0) + Diphosphate  (cytosol)
   Genes: k141_294_107 or k141_457_147 or k141_94_31

2. 2-acyl-glycerophospho-ethanolamine acyltransferase (n-C16:0) (2AGPEAT160), EC 2.3.1.40
   2-Acyl-sn-glycero-3-phosphoethanolamine (n-C16:0) + ATP + Hexadecanoate (n-C16:0) → AMP + Phosphatidylethanolamine (dihexadecanoyl, n-C16:0) + Diphosphate  (cytosol)
   Genes: k141_294_107 or k141_457_147 or k141_94_31

3. 2-acyl-glycerophospho-ethanolamine acyltransferase (n-C18:0) (2AGPEAT180), EC 2.3.1.40
   2-Acyl-sn-glycero-3-phosphoethanolamine (n-C18:0) + ATP + Octadecanoate (n-C18:0) → AMP + Phosphatidylethanolamine (dioctadecanoyl, n-C18:0) + Diphosphate  (cytosol)
   Genes: k141_294_107 or k141_457_147 or k141_94_31

4. 2-acyl-glycerophospho-ethanolamine acyltransferase (n-C18:1) (2AGPEAT181)
   2-Acyl-sn-glycero-3-phosphoethanolamine (n-C18:1) + ATP + Octadecenoate (n-C18:1) → AMP + Phosphatidylethanolamine (dioctadec-11-enoyl, n-C18:1) + Diphosphate  (cytosol)
   Genes: k141_294_107 or k141_457_147 or k141_94_31

5. 2-acyl-glycerophospho-glycerol acyltransferase (n-C14:0) (2AGPGAT140)
   2-Acyl-sn-glycero-3-phosphoglycerol (n-C14:0) + ATP + Tetradecanoate (n-C14:0) → AMP + Phosphatidylglycerol (ditetradecanoyl, n-C14:0) + Diphosphate  (cytosol)
   Genes: k141_294_107 or k141_457_147 or k141_94_31

6. 2-acyl-glycerophospho-glycerol acyltransferase (n-C16:0) (2AGPGAT160)
   2-Acyl-sn-glycero-3-phosphoglycerol (n-C16:0) + ATP + Hexadecanoate (n-C16:0) → AMP + Phosphatidylglycerol (dihexadecanoyl, n-C16:0) + Diphosphate  (cytosol)
   Genes: k141_294_107 or k141_457_147 or k141_94_31

7. Cardiolipin synthase (n-C16:0) (CLPNS160)
   2 Phosphatidylglycerol (dihexadecanoyl, n-C16:0) ⇌ Cardiolipin (tetrahexadecanoyl, n-C16:0) + Glycerol  (cytosol)
   Genes: k141_402_30

8. 2-acyl-glycerophospho-glycerol acyltransferase (n-C18:0) (2AGPGAT180)
   2-Acyl-sn-glycero-3-phosphoglycerol (n-C18:0) + ATP + Octadecanoate (n-C18:0) → AMP + Phosphatidylglycerol (dioctadecanoyl, n-C18:0) + Diphosphate  (cytosol)
   Genes: k141_294_107 or k141_457_147 or k141_94_31

9. 2-acyl-glycerophospho-glycerol acyltransferase (n-C18:1) (2AGPGAT181)
   2-Acyl-sn-glycero-3-phosphoglycerol (n-C18:1) + ATP + Octadecenoate (n-C18:1) → AMP + Phosphatidylglycerol (dioctadec-11-enoyl, n-C18:1) + Diphosphate  (cytosol)
   Genes: k141_294_107 or k141_457_147 or k141_94_31

10. Acyl-(acyl carrier protein):phosphate acyltransferase (C12:0) (ACPPAT120)
   Dodecanoyl-ACP (n-C12:0ACP) + H+ + Phosphate → Acyl carrier protein + Dodecanoly-phosphate (n-C12:0)  (cytosol)
   Genes: k141_294_130

11. Acylphosphatase (C12:0) (APH120)
   Dodecanoly-phosphate (n-C12:0) + H2O → Dodecanoate (n-C12:0) + 2 H+ + Phosphate  (cytosol)

12. 2-acyl-glycerophospho-ethanolamine acyltransferase (n-C12:0) (2AGPEAT120)
   2-Acyl-sn-glycero-3-phosphoethanolamine (n-C12:0) + ATP + Dodecanoate (n-C12:0) → AMP + Phosphatidylethanolamine (didodecanoyl, n-C12:0) + Diphosphate  (cytosol)
   Genes: k141_294_107 or k141_457_147 or k141_94_31

13. 2-acyl-glycerophospho-glycerol acyltransferase (n-C12:0) (2AGPGAT120)
   2-Acyl-sn-glycero-3-phosphoglycerol (n-C12:0) + ATP + Dodecanoate (n-C12:0) → AMP + Phosphatidylglycerol (didodecanoyl, n-C12:0) + Diphosphate  (cytosol)
   Genes: k141_294_107 or k141_457_147 or k141_94_31

14. Acyl-(acyl carrier protein):phosphate acyltransferase (C14:1) (ACPPAT141)
   H+ + Phosphate + Cis-tetradec-7-enoyl-[acyl-carrier protein] (n-C14:1) → Acyl carrier protein + Tetradecanoyl-phosphate (n-C14:1)  (cytosol)
   Genes: k141_294_130

15. Acylphosphatase (C14:1) (APH141)
   H2O + Tetradecanoyl-phosphate (n-C14:1) → 2 H+ + Phosphate + Tetradecenoate (n-C14:1)  (cytosol)

16. 2-acyl-glycerophospho-ethanolamine acyltransferase (n-C14:1) (2AGPEAT141)
   2-Acyl-sn-glycero-3-phosphoethanolamine (n-C14:1) + ATP + Tetradecenoate (n-C14:1) → AMP + Phosphatidylethanolamine (ditetradec-7-enoyl, n-C14:1) + Diphosphate  (cytosol)
   Genes: k141_294_107 or k141_457_147 or k141_94_31

17. 2-acyl-glycerophospho-glycerol acyltransferase (n-C14:1) (2AGPGAT141)
   2-Acyl-sn-glycero-3-phosphoglycerol (n-C14:1) + ATP + Tetradecenoate (n-C14:1) → AMP + Phosphatidylglycerol (ditetradec-7-enoyl, n-C14:1) + Diphosphate  (cytosol)
   Genes: k141_294_107 or k141_457_147 or k141_94_31

18. Acyl-(acyl carrier protein):phosphate acyltransferase (C16:1) (ACPPAT161)
   H+ + Cis-hexadec-9-enoyl-[acyl-carrier protein] (n-C16:1) + Phosphate → Acyl carrier protein + Hexadecanoyl-phosphate (n-C16:1)  (cytosol)
   Genes: k141_294_130

19. Acylphosphatase (C16:1) (APH161)
   H2O + Hexadecanoyl-phosphate (n-C16:1) → 2 H+ + Hexadecenoate (n-C16:1) + Phosphate  (cytosol)

20. 2-acyl-glycerophospho-ethanolamine acyltransferase (n-C16:1) (2AGPEAT161)
   2-Acyl-sn-glycero-3-phosphoethanolamine (n-C16:1) + ATP + Hexadecenoate (n-C16:1) → AMP + Phosphatidylethanolamine (dihexadec-9enoyl, n-C16:1) + Diphosphate  (cytosol)
   Genes: k141_294_107 or k141_457_147 or k141_94_31

21. 2-acyl-glycerophospho-glycerol acyltransferase (n-C16:1) (2AGPGAT161)
   2-Acyl-sn-glycero-3-phosphoglycerol (n-C16:1) + ATP + Hexadecenoate (n-C16:1) → AMP + Phosphatidylglycerol (dihexadec-9-enoyl, n-C16:1) + Diphosphate  (cytosol)
   Genes: k141_294_107 or k141_457_147 or k141_94_31

22. Diacylglycerol kinase (n-C12:0) (DAGK120)
   1,2-Diacyl-sn-glycerol (didodecanoyl, n-C12:0) + ATP → ADP + H+ + 1,2-didodecanoyl-sn-glycerol 3-phosphate  (cytosol)
   Genes: k141_267_13 or k141_439_53

23. CDP-diacylglycerol synthetase (n-C12:0) (DASYN120), EC 2.7.7.41
   CTP + H+ + 1,2-didodecanoyl-sn-glycerol 3-phosphate → CDP-1,2-didodecanoylglycerol + Diphosphate  (cytosol)
   Genes: k141_402_14

24. Phosphatidylglycerol synthase (n-C12:0) (PGSA120), EC 2.7.8.5
   CDP-1,2-didodecanoylglycerol + Glycerol 3-phosphate → CMP + H+ + Phosphatidylglycerophosphate (didodecanoyl, n-C12:0)  (cytosol)

25. Phosphatidylserine syntase (n-C12:0) (PSSA120), EC 2.7.8.8
   CDP-1,2-didodecanoylglycerol + L-Serine → CMP + H+ + Phosphatidylserine (didodecanoyl, n-C12:0)  (cytosol)
   Genes: k141_402_49

26. Phosphatidylserine decarboxylase (n-C12:0) (PSD120), EC 4.1.1.65
   H+ + Phosphatidylserine (didodecanoyl, n-C12:0) → CO2 + Phosphatidylethanolamine (didodecanoyl, n-C12:0)  (cytosol)
   Genes: k141_402_48

27. Diacylglycerol kinase (n-C14:0) (DAGK140)
   1,2-Diacyl-sn-glycerol (ditetradecanoyl, n-C14:0) + ATP → ADP + H+ + 1,2-ditetradecanoyl-sn-glycerol 3-phosphate  (cytosol)
   Genes: k141_267_13 or k141_439_53

28. CDP-diacylglycerol synthetase (n-C14:0) (DASYN140), EC 2.7.7.41
   CTP + H+ + 1,2-ditetradecanoyl-sn-glycerol 3-phosphate → CDP-1,2-ditetradecanoylglycerol + Diphosphate  (cytosol)
   Genes: k141_402_14

29. Phosphatidylglycerol synthase (n-C14:0) (PGSA140)
   CDP-1,2-ditetradecanoylglycerol + Glycerol 3-phosphate → CMP + H+ + Phosphatidylglycerophosphate (ditetradecanoyl, n-C14:0)  (cytosol)

30. Diacylglycerol kinase (n-C14:1) (DAGK141)
   1,2-Diacyl-sn-glycerol (ditetradec-7-enoyl, n-C14:1) + ATP → ADP + H+ + 1,2-ditetradec-7-enoyl-sn-glycerol 3-phosphate  (cytosol)
   Genes: k141_439_53

31. CDP-diacylglycerol synthetase (n-C14:1) (DASYN141), EC 2.7.7.41
   CTP + H+ + 1,2-ditetradec-7-enoyl-sn-glycerol 3-phosphate → CDP-1,2-ditetradec-7-enoylglycerol + Diphosphate  (cytosol)
   Genes: k141_402_14

32. Phosphatidylglycerol synthase (n-C14:1) (PGSA141)
   CDP-1,2-ditetradec-7-enoylglycerol + Glycerol 3-phosphate → CMP + H+ + Phosphatidylglycerophosphate (ditetradec-7-enoyl, n-C14:1)  (cytosol)

33. Diacylglycerol kinase (n-C16:0) (DAGK160), EC 2.7.1.107
   1,2-Diacyl-sn-glycerol (dihexadecanoyl, n-C16:0) + ATP → ADP + H+ + 1,2-dihexadecanoyl-sn-glycerol 3-phosphate  (cytosol)
   Genes: k141_267_13 or k141_439_53

34. CDP-diacylglycerol synthetase (n-C16:0) (DASYN160), EC 2.7.7.41
   CTP + H+ + 1,2-dihexadecanoyl-sn-glycerol 3-phosphate → CDP-1,2-dihexadecanoylglycerol + Diphosphate  (cytosol)
   Genes: k141_402_14

35. Phosphatidylglycerol synthase (n-C16:0) (PGSA160), EC 2.7.8.5
   CDP-1,2-dihexadecanoylglycerol + Glycerol 3-phosphate → CMP + H+ + Phosphatidylglycerophosphate (dihexadecanoyl, n-C16:0)  (cytosol)

36. Diacylglycerol kinase (n-C16:1) (DAGK161)
   1,2-Diacyl-sn-glycerol (dihexadec-9-enoyl, n-C16:1) + ATP → ADP + H+ + 1,2-dihexadec-9-enoyl-sn-glycerol 3-phosphate  (cytosol)
   Genes: k141_267_13 or k141_439_53

37. CDP-diacylglycerol synthetase (n-C16:1) (DASYN161), EC 2.7.7.41
   CTP + H+ + 1,2-dihexadec-9-enoyl-sn-glycerol 3-phosphate → CDP-1,2-dihexadec-9-enoylglycerol + Diphosphate  (cytosol)
   Genes: k141_402_14

38. Phosphatidylglycerol synthase (n-C16:1) (PGSA161), EC 2.7.8.5
   CDP-1,2-dihexadec-9-enoylglycerol + Glycerol 3-phosphate → CMP + H+ + Phosphatidylglycerophosphate (dihexadec-9-enoyl, n-C16:1)  (cytosol)

39. Phosphatidylserine syntase (n-C16:1) (PSSA161), EC 2.7.8.8
   CDP-1,2-dihexadec-9-enoylglycerol + L-Serine → CMP + H+ + Phosphatidylserine (dihexadec-9-enoyl, n-C16:1)  (cytosol)
   Genes: k141_402_49

40. Phosphatidylserine decarboxylase (n-C16:1) (PSD161), EC 4.1.1.65
   H+ + Phosphatidylserine (dihexadec-9-enoyl, n-C16:1) → CO2 + Phosphatidylethanolamine (dihexadec-9enoyl, n-C16:1)  (cytosol)
   Genes: k141_402_48

41. Diacylglycerol kinase (n-C18:0) (DAGK180)
   1,2-Diacyl-sn-glycerol (dioctadecanoyl, n-C18:0) + ATP → ADP + H+ + 1,2-dioctadecanoyl-sn-glycerol 3-phosphate  (cytosol)
   Genes: k141_267_13 or k141_439_53

42. CDP-diacylglycerol synthetase (n-C18:0) (DASYN180), EC 2.7.7.41
   CTP + H+ + 1,2-dioctadecanoyl-sn-glycerol 3-phosphate → CDP-1,2-dioctadecanoylglycerol + Diphosphate  (cytosol)
   Genes: k141_402_14

43. Phosphatidylglycerol synthase (n-C18:0) (PGSA180), EC 2.7.8.5
   CDP-1,2-dioctadecanoylglycerol + Glycerol 3-phosphate → CMP + H+ + Phosphatidylglycerophosphate (dioctadecanoyl, n-C18:0)  (cytosol)

44. Diacylglycerol kinase (n-C18:1) (DAGK181)
   1,2-Diacyl-sn-glycerol (dioctadec-11-enoyl, n-C18:1) + ATP → ADP + H+ + 1,2-dioctadec-11-enoyl-sn-glycerol 3-phosphate  (cytosol)
   Genes: k141_267_13 or k141_439_53

45. CDP-diacylglycerol synthetase (n-C18:1) (DASYN181), EC 2.7.7.41
   CTP + H+ + 1,2-dioctadec-11-enoyl-sn-glycerol 3-phosphate → CDP-1,2-dioctadec-11-enoylglycerol + Diphosphate  (cytosol)
   Genes: k141_402_14

46. Phosphatidylglycerol synthase (n-C18:1) (PGSA181), EC 2.7.8.5
   CDP-1,2-dioctadec-11-enoylglycerol + Glycerol 3-phosphate → CMP + H+ + Phosphatidylglycerophosphate (dioctadec-11-enoyl, n-C18:1)  (cytosol)

47. Glycerol 3 phosphate dehydrogenase  NAD (G3PD1ir), EC 1.1.1.8, 1.1.1.94
   Dihydroxyacetone phosphate + H+ + NADH ⇌ Glycerol 3-phosphate + NAD+  (cytosol)
   Genes: k141_231_23

48. Glycerol-3-phosphate acyltransferase (C12:0) (G3PAT120), EC 2.3.1.15
   Dodecanoyl-ACP (n-C12:0ACP) + Glycerol 3-phosphate → 1-dodecanoyl-sn-glycerol 3-phosphate + Acyl carrier protein  (cytosol)
   Genes: k141_294_130

49. 1-tetradecanoyl-sn-glycerol 3-phosphate O-acyltransferase (n-C12:0) (AGPAT120), EC 2.3.1.51
   1-dodecanoyl-sn-glycerol 3-phosphate + Dodecanoyl-ACP (n-C12:0ACP) → Acyl carrier protein + 1,2-didodecanoyl-sn-glycerol 3-phosphate  (cytosol)
   Genes: k141_409_13

50. Glycerol-3-phosphate acyltransferase (C14:1) (G3PAT141), EC 2.3.1.15
   Glycerol 3-phosphate + Cis-tetradec-7-enoyl-[acyl-carrier protein] (n-C14:1) → 1-tetradec-7-enoyl-sn-glycerol 3-phosphate + Acyl carrier protein  (cytosol)
   Genes: k141_294_130

51. 1-tetradec-7-enoyl-sn-glycerol 3-phosphate O-acyltransferase (n-C14:1) (AGPAT141), EC 2.3.1.51
   1-tetradec-7-enoyl-sn-glycerol 3-phosphate + Cis-tetradec-7-enoyl-[acyl-carrier protein] (n-C14:1) → Acyl carrier protein + 1,2-ditetradec-7-enoyl-sn-glycerol 3-phosphate  (cytosol)
   Genes: k141_409_13

52. Glycerol-3-phosphate acyltransferase (C16:1) (G3PAT161), EC 2.3.1.15
   Glycerol 3-phosphate + Cis-hexadec-9-enoyl-[acyl-carrier protein] (n-C16:1) → 1-hexadec-9-enoyl-sn-glycerol 3-phosphate + Acyl carrier protein  (cytosol)
   Genes: k141_294_130

53. 1-hexadec-7-enoyl-sn-glycerol 3-phosphate O-acyltransferase (n-C16:1) (AGPAT161), EC 2.3.1.51
   1-hexadec-9-enoyl-sn-glycerol 3-phosphate + Cis-hexadec-9-enoyl-[acyl-carrier protein] (n-C16:1) → Acyl carrier protein + 1,2-dihexadec-9-enoyl-sn-glycerol 3-phosphate  (cytosol)
   Genes: k141_409_13

54. Glycerophosphodiester phosphodiesterase (Glycerophosphoglycerol) (GPDDA4), EC 3.1.4.46
   Glycerophosphoglycerol + H2O → Glycerol 3-phosphate + Glycerol + H+  (cytosol)
   Genes: k141_407_58

55. Lysophospholipase L2 (2-acylglycerophosphotidate, n-C14:1) (LPLIPAL2A141), EC 3.1.1.5
   2-tetradec-7-enoyl-sn-glycerol 3-phosphate + H2O → Glycerol 3-phosphate + 2 H+ + Tetradecenoate (n-C14:1)  (cytosol)

56. Lysophospholipase L2 (2-acylglycerophosphoethanolamine, n-C16:1) (LPLIPAL2E161)
   2-Acyl-sn-glycero-3-phosphoethanolamine (n-C16:1) + H2O → Sn-Glycero-3-phosphoethanolamine + H+ + Hexadecenoate (n-C16:1)  (cytosol)

57. Glycerophosphodiester phosphodiesterase (Glycerophosphoethanolamine) (GPDDA2), EC 3.1.4.2, 3.1.4.46
   Sn-Glycero-3-phosphoethanolamine + H2O → Ethanolamine + Glycerol 3-phosphate + H+  (cytosol)
   Genes: k141_407_58

58. Phosphatidylglycerol phosphate phosphatase (periplasm, n-C14:0) (PGPP120pp), EC 3.1.3.27
   H2O + Phosphatidylglycerophosphate (didodecanoyl, n-C12:0) → Phosphatidylglycerol (didodecanoyl, n-C12:0) + Phosphate  (periplasm)

59. Cardiolipin synthase (periplasmic, n-C12:0) (CLPNS120pp)
   2 Phosphatidylglycerol (didodecanoyl, n-C12:0) ⇌ Cardiolipin (tetradodecanoyl, n-C12:0) + Glycerol  (periplasm)
   Genes: k141_239_9 or k141_402_30

60. Cardiolipin hydrolase (periplasm, n-C12:0) (CLPNH120pp)
   Cardiolipin (tetradodecanoyl, n-C12:0) + H2O → H+ + 1,2-didodecanoyl-sn-glycerol 3-phosphate + Phosphatidylglycerol (didodecanoyl, n-C12:0)  (periplasm)

61. Phosphatidate phosphatase (periplasmic, n-C12:0) (PAPA120pp)
   H2O + 1,2-didodecanoyl-sn-glycerol 3-phosphate → 1,2-Diacyl-sn-glycerol (didodecanoyl, n-C12:0) + Phosphate  (periplasm)

62. Phospholipase A1 (phosphatidylglycerol, n-C12:0) (periplasm) (PLIPA1G120pp)
   H2O + Phosphatidylglycerol (didodecanoyl, n-C12:0) → 2-Acyl-sn-glycero-3-phosphoglycerol (n-C12:0) + Dodecanoate (n-C12:0) + H+  (periplasm)

63. Cardiolipin synthase (periplasmic, n-C14:0) (CLPNS140pp)
   2 Phosphatidylglycerol (ditetradecanoyl, n-C14:0) ⇌ Cardiolipin (tetratetradecanoyl, n-C14:0) + Glycerol  (periplasm)
   Genes: k141_239_9 or k141_402_30

64. Cardiolipin hydrolase (periplasm, n-C14:0) (CLPNH140pp)
   Cardiolipin (tetratetradecanoyl, n-C14:0) + H2O → H+ + 1,2-ditetradecanoyl-sn-glycerol 3-phosphate + Phosphatidylglycerol (ditetradecanoyl, n-C14:0)  (periplasm)

65. Phosphatidate phosphatase (periplasmic, n-C14:0) (PAPA140pp)
   H2O + 1,2-ditetradecanoyl-sn-glycerol 3-phosphate → 1,2-Diacyl-sn-glycerol (ditetradecanoyl, n-C14:0) + Phosphate  (periplasm)

66. Phospholipase A1 (phosphatidylglycerol, n-C14:0) (periplasm) (PLIPA1G140pp)
   H2O + Phosphatidylglycerol (ditetradecanoyl, n-C14:0) → 2-Acyl-sn-glycero-3-phosphoglycerol (n-C14:0) + H+ + Tetradecanoate (n-C14:0)  (periplasm)

67. Cardiolipin synthase (periplasmic, n-C14:1) (CLPNS141pp)
   2 Phosphatidylglycerol (ditetradec-7-enoyl, n-C14:1) ⇌ Cardiolipin (tetratetradec-7-enoyl, n-C14:1) + Glycerol  (periplasm)
   Genes: k141_239_9 or k141_402_30

68. Cardiolipin hydrolase (periplasm, n-C14:1) (CLPNH141pp)
   Cardiolipin (tetratetradec-7-enoyl, n-C14:1) + H2O → H+ + 1,2-ditetradec-7-enoyl-sn-glycerol 3-phosphate + Phosphatidylglycerol (ditetradec-7-enoyl, n-C14:1)  (periplasm)

69. Phosphatidate phosphatase (periplasmic, n-C14:1) (PAPA141pp)
   H2O + 1,2-ditetradec-7-enoyl-sn-glycerol 3-phosphate → 1,2-Diacyl-sn-glycerol (ditetradec-7-enoyl, n-C14:1) + Phosphate  (periplasm)

70. Phospholipase A1 (phosphatidate, n-C14:1) (periplasm) (PLIPA1A141pp), EC 3.1.1.32
   H2O + 1,2-ditetradec-7-enoyl-sn-glycerol 3-phosphate → 2-tetradec-7-enoyl-sn-glycerol 3-phosphate + Tetradecenoate (n-C14:1)  (periplasm)

71. Phospholipase A1 (phosphatidylglycerol, n-C14:1) (periplasm) (PLIPA1G141pp)
   H2O + Phosphatidylglycerol (ditetradec-7-enoyl, n-C14:1) → 2-Acyl-sn-glycero-3-phosphoglycerol (n-C14:1) + H+ + Tetradecenoate (n-C14:1)  (periplasm)

72. Cardiolipin synthase (periplasmic, n-C16:0) (CLPNS160pp)
   2 Phosphatidylglycerol (dihexadecanoyl, n-C16:0) ⇌ Cardiolipin (tetrahexadecanoyl, n-C16:0) + Glycerol  (periplasm)
   Genes: k141_239_9 or k141_402_30

73. Cardiolipin hydrolase (periplasm, n-C16:0) (CLPNH160pp)
   Cardiolipin (tetrahexadecanoyl, n-C16:0) + H2O → H+ + 1,2-dihexadecanoyl-sn-glycerol 3-phosphate + Phosphatidylglycerol (dihexadecanoyl, n-C16:0)  (periplasm)

74. Phosphatidate phosphatase (periplasmic, n-C16:0) (PAPA160pp), EC 3.1.3.4
   H2O + 1,2-dihexadecanoyl-sn-glycerol 3-phosphate → 1,2-Diacyl-sn-glycerol (dihexadecanoyl, n-C16:0) + Phosphate  (periplasm)

75. Phospholipase A1 (phosphatidylglycerol, n-C16:0) (periplasm) (PLIPA1G160pp)
   H2O + Phosphatidylglycerol (dihexadecanoyl, n-C16:0) → 2-Acyl-sn-glycero-3-phosphoglycerol (n-C16:0) + H+ + Hexadecanoate (n-C16:0)  (periplasm)

76. Cardiolipin synthase (periplasmic, n-C16:1) (CLPNS161pp)
   2 Phosphatidylglycerol (dihexadec-9-enoyl, n-C16:1) ⇌ Cardiolipin (tetrahexadec-9-enoyl, n-C16:1) + Glycerol  (periplasm)
   Genes: k141_239_9 or k141_402_30

77. Cardiolipin hydrolase (periplasm, n-C16:1) (CLPNH161pp)
   Cardiolipin (tetrahexadec-9-enoyl, n-C16:1) + H2O → H+ + 1,2-dihexadec-9-enoyl-sn-glycerol 3-phosphate + Phosphatidylglycerol (dihexadec-9-enoyl, n-C16:1)  (periplasm)

78. Phosphatidate phosphatase (periplasmic, n-C16:1) (PAPA161pp)
   H2O + 1,2-dihexadec-9-enoyl-sn-glycerol 3-phosphate → 1,2-Diacyl-sn-glycerol (dihexadec-9-enoyl, n-C16:1) + Phosphate  (periplasm)

79. Phospholipase A1 (phosphatidylglycerol, n-C16:1) (periplasm) (PLIPA1G161pp)
   H2O + Phosphatidylglycerol (dihexadec-9-enoyl, n-C16:1) → 2-Acyl-sn-glycero-3-phosphoglycerol (n-C16:1) + H+ + Hexadecenoate (n-C16:1)  (periplasm)

80. Cardiolipin synthase (periplasmic, n-C18:0) (CLPNS180pp)
   2 Phosphatidylglycerol (dioctadecanoyl, n-C18:0) ⇌ Cardiolipin (tetraoctadecanoyl, n-C18:0) + Glycerol  (periplasm)
   Genes: k141_239_9 or k141_402_30

81. Cardiolipin hydrolase (periplasm, n-C18:0) (CLPNH180pp)
   Cardiolipin (tetraoctadecanoyl, n-C18:0) + H2O → H+ + 1,2-dioctadecanoyl-sn-glycerol 3-phosphate + Phosphatidylglycerol (dioctadecanoyl, n-C18:0)  (periplasm)

82. Phosphatidate phosphatase (periplasmic, n-C18:0) (PAPA180pp)
   H2O + 1,2-dioctadecanoyl-sn-glycerol 3-phosphate → 1,2-Diacyl-sn-glycerol (dioctadecanoyl, n-C18:0) + Phosphate  (periplasm)

83. Phospholipase A1 (phosphatidylglycerol, n-C18:0) (periplasm) (PLIPA1G180pp)
   H2O + Phosphatidylglycerol (dioctadecanoyl, n-C18:0) → 2-Acyl-sn-glycero-3-phosphoglycerol (n-C18:0) + H+ + Octadecanoate (n-C18:0)  (periplasm)

84. Cardiolipin synthase (periplasmic, n-C18:1) (CLPNS181pp)
   2 Phosphatidylglycerol (dioctadec-11-enoyl, n-C18:1) ⇌ Cardiolipin (tetraoctadec-11-enoyl, n-C18:1) + Glycerol  (periplasm)
   Genes: k141_239_9 or k141_402_30

85. Cardiolipin hydrolase (periplasm, n-C18:1) (CLPNH181pp)
   Cardiolipin (tetraoctadec-11-enoyl, n-C18:1) + H2O → H+ + 1,2-dioctadec-11-enoyl-sn-glycerol 3-phosphate + Phosphatidylglycerol (dioctadec-11-enoyl, n-C18:1)  (periplasm)

86. Phosphatidate phosphatase (periplasmic, n-C18:1) (PAPA181pp)
   H2O + 1,2-dioctadec-11-enoyl-sn-glycerol 3-phosphate → 1,2-Diacyl-sn-glycerol (dioctadec-11-enoyl, n-C18:1) + Phosphate  (periplasm)

87. Phospholipase A1 (phosphatidylglycerol, n-C18:1) (periplasm) (PLIPA1G181pp)
   H2O + Phosphatidylglycerol (dioctadec-11-enoyl, n-C18:1) → 2-Acyl-sn-glycero-3-phosphoglycerol (n-C18:1) + H+ + Octadecenoate (n-C18:1)  (periplasm)

88. Phosphatidylglycerol phosphate phosphatase (periplasm, n-C14:0) (PGPP140pp)
   H2O + Phosphatidylglycerophosphate (ditetradecanoyl, n-C14:0) → Phosphatidylglycerol (ditetradecanoyl, n-C14:0) + Phosphate  (periplasm)

89. Phosphatidylglycerol phosphate phosphatase (periplasm, n-C14:1) (PGPP141pp)
   H2O + Phosphatidylglycerophosphate (ditetradec-7-enoyl, n-C14:1) → Phosphatidylglycerol (ditetradec-7-enoyl, n-C14:1) + Phosphate  (periplasm)

90. Phosphatidylglycerol phosphate phosphatase (periplasm, n-C16:0) (PGPP160pp), EC 3.1.3.27
   H2O + Phosphatidylglycerophosphate (dihexadecanoyl, n-C16:0) → Phosphatidylglycerol (dihexadecanoyl, n-C16:0) + Phosphate  (periplasm)

91. Phosphatidylglycerol phosphate phosphatase (periplasm, n-C16:1) (PGPP161pp), EC 3.1.3.27
   H2O + Phosphatidylglycerophosphate (dihexadec-9-enoyl, n-C16:1) → Phosphatidylglycerol (dihexadec-9-enoyl, n-C16:1) + Phosphate  (periplasm)

92. Phosphatidylglycerol phosphate phosphatase (periplasm, n-C18:0) (PGPP180pp), EC 3.1.3.27
   H2O + Phosphatidylglycerophosphate (dioctadecanoyl, n-C18:0) → Phosphatidylglycerol (dioctadecanoyl, n-C18:0) + Phosphate  (periplasm)

93. Phosphatidylglycerol phosphate phosphatase (periplasm, n-C18:1) (PGPP181pp), EC 3.1.3.27
   H2O + Phosphatidylglycerophosphate (dioctadec-11-enoyl, n-C18:1) → Phosphatidylglycerol (dioctadec-11-enoyl, n-C18:1) + Phosphate  (periplasm)

94. Phospholipase A1 (phosphatidylethanolamine, n-C12:0) (periplasm) (PLIPA1E120pp)
   H2O + Phosphatidylethanolamine (didodecanoyl, n-C12:0) → 2-Acyl-sn-glycero-3-phosphoethanolamine (n-C12:0) + Dodecanoate (n-C12:0) + H+  (periplasm)

95. Phospholipase A1 (phosphatidylethanolamine, n-C14:0) (periplasm) (PLIPA1E140pp)
   H2O + Phosphatidylethanolamine (ditetradecanoyl, n-C14:0) → 2-Acyl-sn-glycero-3-phosphoethanolamine (n-C14:0) + H+ + Tetradecanoate (n-C14:0)  (periplasm)

96. Phospholipase A1 (phosphatidylethanolamine, n-C14:1) (periplasm) (PLIPA1E141pp)
   H2O + Phosphatidylethanolamine (ditetradec-7-enoyl, n-C14:1) → 2-Acyl-sn-glycero-3-phosphoethanolamine (n-C14:1) + H+ + Tetradecenoate (n-C14:1)  (periplasm)

97. Phospholipase A1 (phosphatidylethanolamine, n-C16:0) (periplasm) (PLIPA1E160pp), EC 3.1.1.32
   H2O + Phosphatidylethanolamine (dihexadecanoyl, n-C16:0) → 2-Acyl-sn-glycero-3-phosphoethanolamine (n-C16:0) + H+ + Hexadecanoate (n-C16:0)  (periplasm)

98. Phospholipase A1 (phosphatidylethanolamine, n-C16:1) (periplasm) (PLIPA1E161pp)
   H2O + Phosphatidylethanolamine (dihexadec-9enoyl, n-C16:1) → 2-Acyl-sn-glycero-3-phosphoethanolamine (n-C16:1) + H+ + Hexadecenoate (n-C16:1)  (periplasm)

99. Phospholipase A1 (phosphatidylethanolamine, n-C18:0) (periplasm) (PLIPA1E180pp), EC 3.1.1.32
   H2O + Phosphatidylethanolamine (dioctadecanoyl, n-C18:0) → 2-Acyl-sn-glycero-3-phosphoethanolamine (n-C18:0) + H+ + Octadecanoate (n-C18:0)  (periplasm)

100. Phospholipase A1 (phosphatidylethanolamine, n-C18:1) (periplasm) (PLIPA1E181pp)
   H2O + Phosphatidylethanolamine (dioctadec-11-enoyl, n-C18:1) → 2-Acyl-sn-glycero-3-phosphoethanolamine (n-C18:1) + H+ + Octadecenoate (n-C18:1)  (periplasm)

101. Phospholipase A2 (phosphatidylethanolamine, n-C12:0) (periplasm) (PLIPA2E120pp)
   H2O + Phosphatidylethanolamine (didodecanoyl, n-C12:0) → 1-Acyl-sn-glycero-3-phosphoethanolamine (n-C12:0) + Dodecanoate (n-C12:0) + H+  (periplasm)

102. Lysophospholipase L1 (2-acylglycerophosphoethanolamine, n-C12:0) (periplasm) (LPLIPAL1E120pp)
   1-Acyl-sn-glycero-3-phosphoethanolamine (n-C12:0) + H2O → Dodecanoate (n-C12:0) + Sn-Glycero-3-phosphoethanolamine + H+  (periplasm)

Genes: k141_294_107, k141_457_147, k141_94_31, k141_294_130, k141_409_13, k141_239_9, k141_402_30, k141_267_13, k141_439_53, k141_402_14, k141_231_23, k141_407_58, k141_402_48, k141_402_49